Thiamine metabolism in Bifidobacterium longum NCC2705
Subsystem of AGORA2 Bifidobacterium longum NCC2705, a genome-scale metabolic model of Bifidobacterium longum NCC2705, version 2.01. It holds 13 reactions and 13 genes.

1. 4-amino-5-hydroxymethyl-2-methylpyrimidine synthetase
   5-amino-1-(5-phospho-D-ribosyl)imidazole + Water -> 4-Amino-5-hydroxymethyl-2-methylpyrimidine + glycolaldehyde + 0.5 O2 + hydrogenphosphate  (cytosol)
   Genes: 206672.9.peg.122

2. hydroxymethylpyrimidine kinase (ATP), EC 2.7.1.49
   4-Amino-5-hydroxymethyl-2-methylpyrimidine + ATP -> 4-Amino-2-methyl-5-phosphomethylpyrimidine + ADP + proton  (cytosol)
   Genes: 206672.9.peg.120

3. phosphomethylpyrimidine kinase, EC 2.7.4.7
   4-Amino-2-methyl-5-phosphomethylpyrimidine + ATP -> 2-Methyl-4-amino-5-hydroxymethylpyrimidine diphosphate + ADP  (cytosol)
   Genes: 206672.9.120_18.peg

4. thiamine-phosphate diphosphorylase, EC 2.5.1.3
   2-Methyl-4-amino-5-hydroxymethylpyrimidine diphosphate + 4-Methyl-5-(2-phosphoethyl)-thiazole + proton -> Diphosphate + Thiamin monophosphate  (cytosol)
   Genes: 206672.9.peg.122

5. Thiamin Phosphatase, EC 3.1.3.1, 3.1.3.100, 3.1.3.2
   Water + Thiamin monophosphate -> hydrogenphosphate + Thiamin  (cytosol)

6. Thiamin Pyrophosphokinase (Ec 2.7.6.2)
   ATP + Thiamin -> AMP + proton + Thiamine diphosphate  (cytosol)
   Genes: 206672.9.peg.222

7. thiaminase, EC 3.5.99.2
   Water + Thiamin -> 4-Amino-5-hydroxymethyl-2-methylpyrimidine + 4-Methyl-5-(2-hydroxyethyl)-thiazole + proton  (cytosol)
   Genes: 206672.9.peg.503

8. hydroxyethylthiazole kinase, EC 2.7.1.50
   4-Methyl-5-(2-hydroxyethyl)-thiazole + ATP -> 4-Methyl-5-(2-phosphoethyl)-thiazole + ADP + proton  (cytosol)
   Genes: 206672.9.peg.123

9. Thiamine-phosphate diphosphorylase
   2-Methyl-4-amino-5-hydroxymethylpyrimidine diphosphate + 4-Methyl-5-[2-(phosphonooxy)ethyl]-1,3-thiazole-2-carboxylate + 2 proton <-> Carbon dioxide + Diphosphate + Thiamin monophosphate  (cytosol)
   Genes: 206672.9.122_16_5.peg

10. 4-amino-2-methyl-5-phosphomethylpyrimidine synthetase
   5-amino-1-(5-phospho-D-ribosyl)imidazole + Water + Nicotinamide adenine dinucleotide -> 4-Amino-2-methyl-5-phosphomethylpyrimidine + 2 Formate + 3 proton + Nicotinamide adenine dinucleotide - reduced  (cytosol)
   Genes: 206672.9.peg.112

11. 4-amino-2-methyl-5-phosphomethylpyrimidine synthetase
   5-amino-1-(5-phospho-D-ribosyl)imidazole + S-Adenosyl-L-methionine -> 4-Amino-2-methyl-5-phosphomethylpyrimidine + carbon monoxide + 5-Deoxyadenosine + Formate + 2 proton + L-methionine  (cytosol)
   Genes: 206672.9.122_16_5.peg

12. Thiazole synthase
   1-deoxy-D-xylulose 5-phosphate + Iminoglycine + Thiocarboxy-[ThiS protein] <-> 2-[(2R,5Z)-2-Carboxy-4-methylthiazol-5(2H)-ylidene]ethyl phosphate + 2 Water + proton + [ThiS protein]  (cytosol)
   Genes: 206672.9.761.peg

13. thiazole phosphate synthesis
   ATP + L-cysteine + 1-deoxy-D-xylulose 5-phosphate + L-tyrosine -> 4-Hydroxy-benzyl alcohol + 4-Methyl-5-(2-phosphoethyl)-thiazole + L-alanine + AMP + Carbon dioxide + Water + proton + Diphosphate  (cytosol)
   Genes: 206672.9.peg.237 and 206672.9.peg.760 and 206672.9.peg.761 and 206672.9.peg.762